D-Glutamine and D-glutamate metabolism in Borrelia garinii NMJW1
Subsystem of Path2Models BMID000000142564, a genome-scale metabolic model of Borrelia garinii NMJW1. It holds 3 reactions and 3 genes.
The model assigns no subsystems; reactions are grouped by the KEGG pathway of their KEGG reaction, so a group may be only a fragment of its pathway. Arrows are two-way because the pipeline did not curate directions.

reaction | equation | compartment | EC | gene rule | PMID
MNXR5205_i: UDP-N-acetylmuramoyl-L-alanine:D-glutamate ligase(ADP-forming) | H(+) + ADP + phosphate + UDP-N-acetylmuramoyl-L-alanyl-D-glutamate(4-) <=> UDP-N-acetylmuramoyl-L-alaninate(3-) + ATP + D-glutamate | intracellular | 6.3.2.9 | BgCN_0603 | -
MNXR31606_i: glutamate racemase | L-glutamate <=> D-glutamate | intracellular | 5.1.1.3 | BgCN_0101 | -
MNXR55986_i: UDP-N-acetylmuramate:L-alanine ligase (ADP-forming) | H(+) + UDP-N-acetylmuramoyl-L-alaninate(3-) + ADP + phosphate <=> ATP + L-alanine zwitterion + UDP-N-acetyl-alpha-D-muramate | intracellular | 6.3.2.8 | BgCN_0849 | -

Genes: BgCN_0849, BgCN_0603, BgCN_0101